One subsystem of Clostridium ljungdahlii DSM 13528 (matthiaskoenig/cy3sbml), a genome-scale metabolic model of Clostridium ljungdahlii DSM 13528: 8 reactions and 11 genes.

1. Acetaldehyde dehydrogenase (acetylating), EC 1.2.1.10
   Acetyl-CoA + H+ + Nicotinamide adenine dinucleotide - reduced -> Acetaldehyde + Coenzyme A + Nicotinamide adenine dinucleotide  (cytosol)
   Genes: CLJU_RS08100 or CLJU_RS08095 or CLJU_RS05870

2. Acetate kinase, EC 2.7.2.1, 2.7.2.15
   Acetate + ATP <-> Acetyl phosphate + ADP  (cytosol)
   Genes: CLJU_RS06265

3. Phosphotransacetylase, EC 2.3.1.8
   Acetyl-CoA + Phosphate <-> Acetyl phosphate + Coenzyme A  (cytosol)
   Genes: CLJU_RS06260

4. Acetaldehyde:ferredoxin oxidoreductase
   Acetate + Ferredoxin (reduced form 4:2) + 3 H+ -> Acetaldehyde + Ferredoxin (oxidized form 4:2) + H2O  (cytosol)
   Genes: CLJU_RS09915 or CLJU_RS09865

5. Mannose-6-phosphate isomerase, EC 5.3.1.8
   D-Mannose 6-phosphate <-> D-Fructose 6-phosphate  (cytosol)
   Genes: CLJU_RS19425

6. Phosphopentomutase, EC 5.4.2, 5.4.2.2, 5.4.2.7
   Alpha-D-Ribose 1-phosphate <-> Alpha-D-Ribose 5-phosphate  (cytosol)
   Genes: CLJU_RS08920

7. Ribose-5-phosphate isomerase, EC 5.3.1.6
   Alpha-D-Ribose 5-phosphate <-> D-Ribulose 5-phosphate  (cytosol)
   Genes: CLJU_RS01130

8. Ribulose 5-phosphate 3-epimerase, EC 5.1.3.1
   D-Ribulose 5-phosphate <-> D-Xylulose 5-phosphate  (cytosol)
   Genes: CLJU_RS06205

Subsystem: Central Metabolism